# ABC transporters - Anaeromyxobacter sp. K
KEGG pathway ank02010
Organism: Anaeromyxobacter sp. K (Prokaryotes > Bacteria > Myxococcota > Anaeromyxobacter)
Projected from a reference pathway through KEGG orthologs, so not all of it need apply to this organism.
Only part of this genome's gene assignments is listed here.
Class: Environmental Information Processing > Membrane transport

Interactions and regulation (reference wiring, genes placed by orthology)
- Key: -> activation, -| inhibition, => induced expression, =| repressed expression, --- binding, -+- dissociation, ..> indirect effect, -/- lost interaction, ... state change.
- Orthophosphoric monoester is linked to AnaeK_0490 [phnE] (relation type not given)
- Molybdate is linked to AnaeK_1058 [modA] (relation type not given)
- L-Valine/L-Leucine/L-Isoleucine is linked to the complex of AnaeK_4391 [livF] + AnaeK_1439 [livK] (relation type not given)
- Phospholipid is linked to AnaeK_1997 [mlaE] (relation type not given)

Genes
- AnaeK_4391: ABC transporter-related protein [K01996]
- AnaeK_1439: Extracellular ligand-binding receptor [K01999]
- AnaeK_1058: molybdenum ABC transporter, periplasmic molybdate-binding protein [K02020]
- AnaeK_0490: phosphonate ABC transporter, inner membrane subunit [K02042]
- AnaeK_1997: protein of unknown function DUF140 [K02066]
- AnaeK_0701: protein of unknown function DUF214 [K09811]
